Biosynthesis of amino acids - Candidatus Falkowbacteria bacterium NC_groundwater_1683_Pr3_B-0.1um_40_26
KEGG pathway fbn01230
Organism: Candidatus Falkowbacteria bacterium NC_groundwater_1683_Pr3_B-0.1um_40_26 (Prokaryotes > Bacteria > Bacteria incertae sedis > Bacteria candidate phyla)
Projected from a reference pathway through KEGG orthologs, so not all of it need apply to this organism.
Only part of this genome's gene assignments is listed here.
Class: Pathway map

## Glycolysis, core module involving three-carbon compounds (module M00002, complete in this genome)
1. Glycerone phosphate <=> D-Glyceraldehyde 3-phosphate. Reaction R01015.
2. D-Glyceraldehyde 3-phosphate <=> 3-Phospho-D-glyceroyl phosphate. D-Glyceraldehyde 3-phosphate + Orthophosphate + NAD+ <=> 3-Phospho-D-glyceroyl phosphate + NADH + H+ (R01061, EC 1.2.1.12). Catalysed by glyceraldehyde 3-phosphate dehydrogenase (phosphorylating): gap (HY931_01570).
3. 3-Phospho-D-glyceroyl phosphate <=> 3-Phospho-D-glycerate. ATP + 3-Phospho-D-glycerate <=> ADP + 3-Phospho-D-glyceroyl phosphate (R01512, EC 2.7.2.3). Catalysed by phosphoglycerate kinase: HY931_02035.
4. 3-Phospho-D-glycerate <=> 2-Phospho-D-glycerate. 2-Phospho-D-glycerate <=> 3-Phospho-D-glycerate (R01518, EC 5.4.2.11). Catalysed by 2,3-bisphosphoglycerate-dependent phosphoglycerate mutase: gpmA (HY931_02865).
5. 2-Phospho-D-glycerate <=> Phosphoenolpyruvate. 2-Phospho-D-glycerate <=> Phosphoenolpyruvate + H2O (R00658, EC 4.2.1.11). Catalysed by enolase 1/2/3: eno (HY931_01650), eno (HY931_02030).
6. Phosphoenolpyruvate => Pyruvate. ATP + Pyruvate <=> ADP + Phosphoenolpyruvate (R00200, EC 2.7.1.40). Catalysed by pyruvate kinase: pyk (HY931_01655).

## Modules complete in this genome
  Glycolysis, core module involving three-carbon compounds (M00002)
